One subsystem of AGORA2 Escherichia coli LT 68, a genome-scale metabolic model of Escherichia coli LT 68, version 2.01: 11 reactions and 12 genes.

reaction | equation | compartment | EC | gene rule | PMID
galactonate dehydratase | D-Galactonate -> 2-Dehydro-3-deoxy-D-galactonate + Water | cytosol | 4.2.1.6 | ECLT68_1600 | -
2-dehydro-3-deoxygalactonokinase | 2-Dehydro-3-deoxy-D-galactonate + ATP -> 2-Dehydro-3-deoxy-D-galactonate 6-phosphate + ADP + proton | cytosol | 2.7.1.58 | ECLT68_1602 | -
2-dehydro-3-deoxy-6-phosphogalactonate aldolase | 2-Dehydro-3-deoxy-D-galactonate 6-phosphate <-> Glyceraldehyde 3-phosphate + Pyruvate | cytosol | 4.1.2.21 | ECLT68_1601 | -
Tagatose-bisphosphate aldolase | D-Tagatose 1,6-biphosphate <-> Dihydroxyacetone phosphate + Glyceraldehyde 3-phosphate | cytosol | 4.1.2.40 | ECLT68_1925 | -
Galactitol-1-phosphate dehydrogenase | Galactitol 1-phosphate + Nicotinamide adenine dinucleotide <-> proton + Nicotinamide adenine dinucleotide - reduced + D-Tagatose 6-phosphate | cytosol | 1.1.1.251 | ECLT68_2855 | -
b-galactosidase | Water + Lactose -> D-Galactose + D-glucose | cytosol | 3.2.1.23 | ECLT68_4489 | -
Galactokinase | ATP + D-Galactose -> ADP + D-galactopyranose 1-phosphate + proton | cytosol | 2.7.1.6 | ECLT68_4949 | -
Galactose-1-Phosphate Uridylyltransferase | D-galactopyranose 1-phosphate + proton + UTP <-> Diphosphate + UDP-D-galactose(2-) | cytosol | 2.7.7.10, 2.7.7.64 | ECLT68_4950 | -
UDPglucose 4-Epimerase | UDPglucose <-> UDP-D-galactose(2-) | cytosol | 5.1.3.2 | ECLT68_4951 | -
UDPglucose-Hexose-1-Phosphate Uridylyltransferase | D-galactopyranose 1-phosphate + UDPglucose <-> D-Glucose 1-phosphate + UDP-D-galactose(2-) | cytosol | 2.7.7.12 | - | -
UTP-Glucose-1-Phosphate Uridylyltransferase | D-Glucose 1-phosphate + proton + UTP <-> Diphosphate + UDPglucose | cytosol | 2.7.7.9 | ECLT68_2802 or ECLT68_2801 or ECLT68_3061 | -

Subsystem: Galactose metabolism